One subsystem of iCTB272 (ssbio/c_trachomatis), a genome-scale metabolic model of an organism or community that the file does not name: 9 reactions and 4 genes.
The model file names no subsystems; reactions are grouped by the subsystem or pathway that their identifiers have in BiGG, VMH, KEGG or MetaCyc, so a group may be only a fragment of its pathway.

1. acyl-[acyl-carrier-protein] synthetase  (n-C16:1), EC 6.2.1.20
   ATP + ACP + hexadecenoate => PPi + AMP + 2 H+ + Hexadecenoyl-ACP  (cytosol)
   Genes: CTL0492 or CTL0145

2. palmitate-[acyl-carrier-protein] ligase, EC 6.2.1.20
   ATP + Palmitate + ACP => PPi + AMP + 2 H+ + Palmitoyl-ACP  (cytosol)
   Genes: CTL0145

3. acyl-[acyl-carrier-protein] synthetase  (n-C8:0), EC 6.2.1.47, 6.2.1.20
   ATP + octanoate + ACP => PPi + AMP + H+ + Octanoyl-ACP  (cytosol)
   Genes: CTL0145

4. 3-hydroxyacyl-[acyl-carrier-protein] dehydratase (n-C12:1), EC 4.2.1.61
   (R)-3-hydroxy-cis-dodec-5-enoyl-[acyl-carrier protein] <=> H2O + trans-3-cis-5-dodecenoyl-[acyl-carrier protein]  (cytosol)
   Genes: CTL0803

5. laurate-[acyl-carrier-protein] ligase, EC 6.2.1.20
   ATP + ddca + ACP => PPi + AMP + H+ + Dodecanoyl-ACP  (cytosol)
   Genes: CTL0492 or CTL0145

6. 3-hydroxyacyl-[acyl-carrier-protein] dehydratase (n-C18:0), EC 4.2.1.61
   R-3-Hydroxyoctadecanoyl-acyl-carrierprotein- <=> H2O + trans-octadec-2-enoyl-[acyl-carrier protein]  (cytosol)
   Genes: CTL0803

7. enoyl-[acyl-carrier-protein] reductase (NADH) (n-C18:0), EC 1.3.1.9
   NADH + H+ + trans-octadec-2-enoyl-[acyl-carrier protein] <=> NAD + Octadecanoyl-ACP  (cytosol)
   Genes: CTL0363

8. acyl-[acyl-carrier-protein] synthetase  (n-C14:1), EC 6.2.1.20
   ATP + ACP + tetradecenoate => PPi + AMP + 2 H+ + Tetradecenoyl-ACP  (cytosol)
   Genes: CTL0492

9. 3-hydroxyacyl-[acyl-carrier-protein] dehydratase (n-C14:1), EC 4.2.1.61
   (R)-3-hydroxy-cis-myristol-7-eoyl-[acyl-carrier protein] <=> H2O + trans-3-cis-7-myristoleoyl-[acyl-carrier protein]  (cytosol)
   Genes: CTL0803

Genes: CTL0492, CTL0145, CTL0803, CTL0363

Subsystem: Cell Envelope Biosynthesis